One subsystem of AGORA2 Staphylococcus aureus M0374, a genome-scale metabolic model of Staphylococcus aureus M0374, version 2.01: 8 reactions and 5 genes.

reaction | equation | compartment | EC | gene rule | PMID
1-deoxy-D-xylulose 5-phosphate synthase | Glyceraldehyde 3-phosphate + H+ + Pyruvate → CO2 + 1-deoxy-D-xylulose 5-phosphate | cytosol | 4.1.3.37 | - | -
geranylgeranyltranstransferase | 2-trans,6-trans,10-trans-geranylgeranyl diphosphate(3-) + Isopentenyl diphosphate → all-trans-Pentaprenyl diphosphate + Diphosphate | cytosol | 2.5.1.81 | UI3_RS06840 or UI3_RS06850 | -
trans-pentaprenyltranstransferase | Isopentenyl diphosphate + all-trans-Pentaprenyl diphosphate → all-trans-Hexaprenyl diphosphate + Diphosphate | cytosol | 2.5.1.90 | UI3_RS06840 or UI3_RS06850 | -
trans-hexaprenyltranstransferase | all-trans-Hexaprenyl diphosphate + Isopentenyl diphosphate → all-trans-Heptaprenyl diphosphate + Diphosphate | cytosol | 2.5.1.30 | UI3_RS06840 and UI3_RS06850 | -
all-trans-Heptaprenyltransferase | all-trans-Heptaprenyl diphosphate + Isopentenyl diphosphate → all-trans-Octaprenyl diphosphate + Diphosphate | cytosol | 2.5.1.90 | - | -
2-C-methyl-D-erythritol 4-phosphate cytidylyltransferase | 2-C-methyl-D-erythritol 4-phosphate + CTP + H+ → 4-(cytidine 5-diphospho)-2-C-methyl-D-erythritol + Diphosphate | cytosol | 2.7.7.60 | UI3_RS14555 or UI3_RS14535 | -
4-(cytidine 5-diphospho)-2-C-methyl-D-erythritol kinase | 4-(cytidine 5-diphospho)-2-C-methyl-D-erythritol + ATP → 2-phospho-4-(cytidine 5-diphospho)-2-C-methyl-D-erythritol + ADP + H+ | cytosol | 2.7.1.148 | UI3_RS15600 | -
prenyl transferase | Farnesyl diphosphate + 4 Isopentenyl diphosphate → all-trans-Heptaprenyl diphosphate + 4 Diphosphate | cytosol | 2.5.1.30 | - | -

Genes: UI3_RS15600, UI3_RS06840, UI3_RS06850, UI3_RS14555, UI3_RS14535

Subsystem: Terpenoid backbone biosynthesis